Pathway: Metabolic pathways - Paracoccus albus (part 4 of 7)
KEGG pathway pals01100
Organism: Paracoccus albus (Prokaryotes > Bacteria > Alphaproteobacteria > Paracoccus)
Derived from the reference map by orthology, which does not show that the pathway is active here.
Only part of this genome's gene assignments is listed here.

[C5 isoprenoid biosynthesis, non-mevalonate pathway (module M00096, partly present)]
(4) 4-(Cytidine 5'-diphospho)-2-C-methyl-D-erythritol <=> 2-Phospho-4-(cytidine 5'-diphospho)-2-C-methyl-D-erythritol. 4-(Cytidine 5'-diphospho)-2-C-methyl-D-erythritol + ATP <=> 2-Phospho-4-(cytidine 5'-diphospho)-2-C-methyl-D-erythritol + ADP (R05634, EC 2.7.1.148). Catalysed by 4-diphosphocytidyl-2-C-methyl-D-erythritol kinase: PAF20_16195.
(5) 2-Phospho-4-(cytidine 5'-diphospho)-2-C-methyl-D-erythritol <=> 2-C-Methyl-D-erythritol 2,4-cyclodiphosphate. 2-Phospho-4-(cytidine 5'-diphospho)-2-C-methyl-D-erythritol <=> 2-C-Methyl-D-erythritol 2,4-cyclodiphosphate + CMP (R05637, EC 4.6.1.12). Catalysed by 2-C-methyl-D-erythritol 4-phosphate cytidylyltransferase / 2-C-methyl-D-erythritol 2,4-cyclodiphosphate synthase: PAF20_04415.
(6) 2-C-Methyl-D-erythritol 2,4-cyclodiphosphate <=> 1-Hydroxy-2-methyl-2-butenyl 4-diphosphate. 2-C-Methyl-D-erythritol 2,4-cyclodiphosphate + 2 Reduced ferredoxin <=> 1-Hydroxy-2-methyl-2-butenyl 4-diphosphate + H2O + 2 Oxidized ferredoxin (R08689, EC 1.17.7.1). Catalysed by (E)-4-hydroxy-3-methylbut-2-enyl-diphosphate synthase: ispG (PAF20_05565). Alternatively: 1-Hydroxy-2-methyl-2-butenyl 4-diphosphate + H2O + Oxidized flavodoxin <=> 2-C-Methyl-D-erythritol 2,4-cyclodiphosphate + Reduced flavodoxin (R10859, EC 1.17.7.3). Catalysed by (E)-4-hydroxy-3-methylbut-2-enyl-diphosphate synthase: ispG.
(7) 1-Hydroxy-2-methyl-2-butenyl 4-diphosphate <=> Isopentenyl diphosphate. 1-Hydroxy-2-methyl-2-butenyl 4-diphosphate + 2 Reduced ferredoxin + 2 H+ <=> Isopentenyl diphosphate + 2 Oxidized ferredoxin + H2O (R05884, EC 1.17.7.4). Catalysed by 4-hydroxy-3-methylbut-2-en-1-yl diphosphate reductase: ispH (PAF20_03710).
(8) Isopentenyl diphosphate <=> Dimethylallyl diphosphate. Reaction R01123.

[Pimeloyl-ACP biosynthesis, BioC-BioH pathway, malonyl-ACP => pimeloyl-ACP (module M00572, partly present)]
(1) Malonyl-[acyl-carrier protein] <=> Malonyl-[acp] methyl ester. Reaction R09543.
(2) Malonyl-[acp] methyl ester <=> 3-Ketoglutaryl-[acp] methyl ester. Malonyl-[acp] methyl ester + Malonyl-[acyl-carrier protein] <=> 3-Ketoglutaryl-[acp] methyl ester + CO2 + Acyl-carrier protein (R10115, EC 2.3.1.179, 2.3.1.41). Catalysed by 3-oxoacyl-[acyl-carrier-protein] synthase I: fabB; 3-oxoacyl-[acyl-carrier-protein] synthase II: fabF.
(3) 3-Ketoglutaryl-[acp] methyl ester <=> 3-Hydroxyglutaryl-[acp] methyl ester. 3-Ketoglutaryl-[acp] methyl ester + NADPH + H+ <=> 3-Hydroxyglutaryl-[acp] methyl ester + NADP+ (R10116, EC 1.1.1.100). Catalysed by 3-oxoacyl-[acyl-carrier protein] reductase: fabG, PAF20_14910, PAF20_17550.
(4) 3-Hydroxyglutaryl-[acp] methyl ester <=> Enoylglutaryl-[acp] methyl ester. 3-Hydroxyglutaryl-[acp] methyl ester <=> Enoylglutaryl-[acp] methyl ester + H2O (R10117, EC 4.2.1.59). Catalysed by 3-hydroxyacyl-[acyl-carrier-protein] dehydratase: fabZ.
(5) Enoylglutaryl-[acp] methyl ester <=> Glutaryl-[acp] methyl ester. Enoylglutaryl-[acp] methyl ester + NADPH + H+ <=> Glutaryl-[acp] methyl ester + NADP+ (R10118, EC 1.3.1.10). Catalysed by enoyl-[acyl-carrier protein] reductase I: fabI, PAF20_11390.
(6) Glutaryl-[acp] methyl ester <=> 3-Ketopimeloyl-[acp] methyl ester. Glutaryl-[acp] methyl ester + Malonyl-[acyl-carrier protein] <=> 3-Ketopimeloyl-[acp] methyl ester + CO2 + Acyl-carrier protein (R10119, EC 2.3.1.179, 2.3.1.41). Catalysed by 3-oxoacyl-[acyl-carrier-protein] synthase I: fabB; 3-oxoacyl-[acyl-carrier-protein] synthase II: fabF.
(7) 3-Ketopimeloyl-[acp] methyl ester <=> 3-Hydroxypimeloyl-[acp] methyl ester. 3-Ketopimeloyl-[acp] methyl ester + NADPH + H+ <=> 3-Hydroxypimeloyl-[acp] methyl ester + NADP+ (R10120, EC 1.1.1.100). Catalysed by 3-oxoacyl-[acyl-carrier protein] reductase: fabG, PAF20_14910, PAF20_17550.
(8) 3-Hydroxypimeloyl-[acp] methyl ester <=> Enoylpimeloyl-[acp] methyl ester. 3-Hydroxypimeloyl-[acp] methyl ester <=> Enoylpimeloyl-[acp] methyl ester + H2O (R10121, EC 4.2.1.59). Catalysed by 3-hydroxyacyl-[acyl-carrier-protein] dehydratase: fabZ.
(9) Enoylpimeloyl-[acp] methyl ester <=> Pimeloyl-[acyl-carrier protein] methyl ester. Enoylpimeloyl-[acp] methyl ester + NADPH + H+ <=> Pimeloyl-[acyl-carrier protein] methyl ester + NADP+ (R10122, EC 1.3.1.10). Catalysed by enoyl-[acyl-carrier protein] reductase I: fabI, PAF20_11390.
(10) Pimeloyl-[acyl-carrier protein] methyl ester <=> Pimeloyl-[acyl-carrier protein]. Reaction R09725.

[De novo pyrimidine biosynthesis, glutamine (+ PRPP) => UMP (module M00051, partly present)]
(1) L-Glutamine <=> Carbamoyl phosphate. 2 ATP + L-Glutamine + HCO3- + H2O <=> 2 ADP + Orthophosphate + L-Glutamate + Carbamoyl phosphate (R00575, EC 6.3.5.5). Catalysed by carbamoyl-phosphate synthase large subunit: carB (PAF20_00480); carbamoyl-phosphate synthase small subunit: carA (PAF20_12255).
(2) Carbamoyl phosphate <=> N-Carbamoyl-L-aspartate. Carbamoyl phosphate + L-Aspartate <=> Orthophosphate + N-Carbamoyl-L-aspartate (R01397, EC 2.1.3.2). Catalysed by aspartate carbamoyltransferase catalytic subunit: PAF20_00870.
(3) N-Carbamoyl-L-aspartate <=> (S)-Dihydroorotate. (S)-Dihydroorotate + H2O <=> N-Carbamoyl-L-aspartate (R01993, EC 3.5.2.3). Catalysed by dihydroorotase: pyrC (PAF20_00885), pyrC (PAF20_11805).
(4) (S)-Dihydroorotate <=> Orotate. (S)-Dihydroorotate + Quinone <=> Orotate + Hydroquinone (R01868, EC 1.3.5.2). Catalysed by dihydroorotate dehydrogenase: PAF20_04090. Alternatively: (S)-Dihydroorotate + NAD+ <=> Orotate + H+ + NADH (R01869, EC 1.3.1.14). Catalysed by dihydroorotate dehydrogenase electron transfer subunit: PAF20_17340; dihydroorotate dehydrogenase (NAD+) catalytic subunit: PAF20_17345.
(5) Orotate + 5-Phospho-alpha-D-ribose 1-diphosphate <=> Orotidine 5'-phosphate. Orotidine 5'-phosphate + Diphosphate <=> Orotate + 5-Phospho-alpha-D-ribose 1-diphosphate (R01870, EC 2.4.2.10). Catalysed by orotate phosphoribosyltransferase: PAF20_11800, PAF20_17355.
(6) Orotidine 5'-phosphate <=> UMP. Orotidine 5'-phosphate <=> UMP + CO2 (R00965, EC 4.1.1.23). Catalysed by orotidine-5'-phosphate decarboxylase: pyrF (PAF20_14575).

[Heme biosynthesis, plants and bacteria, glutamate => heme (module M00121, partly present)]
(1) L-Glutamate <=> L-Glutamyl-tRNA(Glu). tRNA(Glu) + L-Glutamate + ATP <=> L-Glutamyl-tRNA(Glu) + Diphosphate + AMP (R05578, EC 6.1.1.17). Catalysed by glutamyl-tRNA synthetase: gltX (PAF20_10440), gltX (PAF20_12105).
(2) L-Glutamyl-tRNA(Glu) <=> (S)-4-Amino-5-oxopentanoate. Reaction R04109.
(3) (S)-4-Amino-5-oxopentanoate <=> 5-Aminolevulinate. Reaction R02272.
(4) 5-Aminolevulinate <=> Porphobilinogen. 2 5-Aminolevulinate <=> Porphobilinogen + 2 H2O (R00036, EC 4.2.1.24). Catalysed by porphobilinogen synthase: hemB (PAF20_09770).
(5) Porphobilinogen <=> Hydroxymethylbilane. 4 Porphobilinogen + H2O <=> Hydroxymethylbilane + 4 Ammonia (R00084, EC 2.5.1.61). Catalysed by hydroxymethylbilane synthase: hemC (PAF20_02870).
(6) Hydroxymethylbilane <=> Uroporphyrinogen III. Reaction R03165.
(7) Uroporphyrinogen III <=> Coproporphyrinogen III. Uroporphyrinogen III <=> Coproporphyrinogen III + 4 CO2 (R03197, EC 4.1.1.37). Catalysed by uroporphyrinogen decarboxylase: hemE (PAF20_02865).
(8) Coproporphyrinogen III <=> Protoporphyrinogen IX. Coproporphyrinogen III + Oxygen <=> Protoporphyrinogen IX + 2 CO2 + 2 H2O (R03220, EC 1.3.3.3). Catalysed by coproporphyrinogen III oxidase: hemF (PAF20_09040). Alternatively: Coproporphyrinogen III + 2 S-Adenosyl-L-methionine <=> Protoporphyrinogen IX + 2 CO2 + 2 L-Methionine + 2 5'-Deoxyadenosine (R06895, EC 1.3.98.3). Catalysed by oxygen-independent coproporphyrinogen III oxidase: hemN (PAF20_05780).
(9) Protoporphyrinogen IX <=> Protoporphyrin. Reaction R03222 or R09489 or R12605.
(10) Protoporphyrin <=> Heme. Protoporphyrin + Fe2+ <=> Heme + 2 H+ (R00310, EC 4.98.1.1). Catalysed by protoporphyrin/coproporphyrin ferrochelatase: hemH (PAF20_13620).

[KDO2-lipid A biosynthesis, Raetz pathway, LpxL-LpxM type (module M00060, partly present)]
(1) UDP-N-acetyl-alpha-D-glucosamine <=> UDP-3-O-(3-hydroxytetradecanoyl)-N-acetylglucosamine. (3R)-3-Hydroxytetradecanoyl-[acyl-carrier protein] + UDP-N-acetyl-alpha-D-glucosamine <=> Acyl-carrier protein + UDP-3-O-(3-hydroxytetradecanoyl)-N-acetylglucosamine (R04567, EC 2.3.1.129). Catalysed by UDP-N-acetylglucosamine acyltransferase: lpxA (PAF20_05090).
(2) UDP-3-O-(3-hydroxytetradecanoyl)-N-acetylglucosamine <=> UDP-3-O-(3-hydroxytetradecanoyl)-D-glucosamine. UDP-3-O-(3-hydroxytetradecanoyl)-N-acetylglucosamine + H2O <=> UDP-3-O-(3-hydroxytetradecanoyl)-D-glucosamine + Acetate (R04587, EC 3.5.1.108). Catalysed by UDP-3-O-[3-hydroxymyristoyl] N-acetylglucosamine deacetylase: lpxC (PAF20_11885).
(3) UDP-3-O-(3-hydroxytetradecanoyl)-D-glucosamine <=> UDP-2,3-bis(3-hydroxytetradecanoyl)glucosamine. Reaction R04550.
(4) UDP-2,3-bis(3-hydroxytetradecanoyl)glucosamine <=> Lipid X. UDP-2,3-bis(3-hydroxytetradecanoyl)glucosamine + H2O <=> UMP + Lipid X (R04549, EC 3.6.1.54). Catalysed by UDP-2,3-diacylglucosamine hydrolase: lpxI (PAF20_05095).
(5) UDP-2,3-bis(3-hydroxytetradecanoyl)glucosamine + Lipid X <=> Lipid A disaccharide. UDP-2,3-bis(3-hydroxytetradecanoyl)glucosamine + Lipid X <=> UDP + Lipid A disaccharide (R04606, EC 2.4.1.182). Catalysed by lipid-A-disaccharide synthase: lpxB (PAF20_05100).
(6) Lipid A disaccharide <=> 2,3,2'3'-Tetrakis(3-hydroxytetradecanoyl)-D-glucosaminyl-1,6-beta-D-glucosamine 1,4'-bisphosphate. ATP + Lipid A disaccharide <=> ADP + 2,3,2'3'-Tetrakis(3-hydroxytetradecanoyl)-D-glucosaminyl-1,6-beta-D-glucosamine 1,4'-bisphosphate (R04657, EC 2.7.1.130). Catalysed by tetraacyldisaccharide 4'-kinase: lpxK (PAF20_15530).
(7) 2,3,2'3'-Tetrakis(3-hydroxytetradecanoyl)-D-glucosaminyl-1,6-beta-D-glucosamine 1,4'-bisphosphate <=> 3-Deoxy-D-manno-octulosonyl-lipid IV(A). Reaction R04658.
(8) 3-Deoxy-D-manno-octulosonyl-lipid IV(A) <=> KDO2-lipid IVA. Reaction R05074.
(9) KDO2-lipid IVA <=> Lauroyl-KDO2-lipid IV(A). Dodecanoyl-[acyl-carrier protein] + KDO2-lipid IVA <=> Lauroyl-KDO2-lipid IV(A) + Acyl-carrier protein (R05146, EC 2.3.1.241). Catalysed by Kdo2-lipid IVA lauroyltransferase/acyltransferase: PAF20_08835.
(10) Lauroyl-KDO2-lipid IV(A) <=> KDO2-lipid A. Reaction R05075.

[Ubiquinone biosynthesis, prokaryotes, chorismate (+ polyprenyl-PP) => ubiquinol (module M00117, partly present)]
(1) Chorismate <=> 4-Hydroxybenzoate. Reaction R01302.
(2) 4-Hydroxybenzoate + all-trans-Polyprenyl diphosphate <=> 4-Hydroxy-3-polyprenylbenzoate. all-trans-Polyprenyl diphosphate + 4-Hydroxybenzoate <=> 4-Hydroxy-3-polyprenylbenzoate + Diphosphate (R05000, EC 2.5.1.39). Catalysed by 4-hydroxybenzoate polyprenyltransferase: ubiA (PAF20_08635).
(3) 4-Hydroxy-3-polyprenylbenzoate <=> 2-Polyprenylphenol. Reaction R04985.
(4) 2-Polyprenylphenol <=> 2-Polyprenyl-6-hydroxyphenol. Reaction R08768.
(5) 2-Polyprenyl-6-hydroxyphenol <=> 2-Polyprenyl-6-methoxyphenol. 2-Polyprenyl-6-hydroxyphenol + S-Adenosyl-L-methionine <=> 2-Polyprenyl-6-methoxyphenol + S-Adenosyl-L-homocysteine (R08769, EC 2.1.1.222). Catalysed by 2-polyprenyl-6-hydroxyphenyl methylase / 3-demethylubiquinone-9 3-methyltransferase: ubiG (PAF20_15375).
(6) 2-Polyprenyl-6-methoxyphenol <=> 2-Methoxy-6-all-trans-polyprenyl-1,4-benzoquinol. 2-Polyprenyl-6-methoxyphenol + Oxygen <=> 2-Methoxy-6-all-trans-polyprenyl-1,4-benzoquinol + H2O (R12658, EC 1.14.13.-). Catalysed by 2-octaprenyl-6-methoxyphenol hydroxylase: PAF20_16360.
(7) 2-Methoxy-6-all-trans-polyprenyl-1,4-benzoquinol <=> 5-Methoxy-2-methyl-3-(all-trans-polyprenyl)benzene-1,4-diol. S-Adenosyl-L-methionine + 2-Methoxy-6-all-trans-polyprenyl-1,4-benzoquinol <=> S-Adenosyl-L-homocysteine + 5-Methoxy-2-methyl-3-(all-trans-polyprenyl)benzene-1,4-diol (R09737, EC 2.1.1.201). Catalysed by demethylmenaquinone methyltransferase / 2-methoxy-6-polyprenyl-1,4-benzoquinol methylase: ubiE (PAF20_16680).
(8) 5-Methoxy-2-methyl-3-(all-trans-polyprenyl)benzene-1,4-diol <=> 3-Demethylubiquinol. Reaction R12067.
(9) 3-Demethylubiquinol <=> Ubiquinol. S-Adenosyl-L-methionine + 3-Demethylubiquinol <=> S-Adenosyl-L-homocysteine + Ubiquinol (R12657, EC 2.1.1.64). Catalysed by 2-polyprenyl-6-hydroxyphenyl methylase / 3-demethylubiquinone-9 3-methyltransferase: ubiG.

[Pyridoxal phosphate biosynthesis, erythrose-4P => pyridoxal-P (module M00124, partly present)]
(1) D-Erythrose 4-phosphate <=> 4-Phospho-D-erythronate. Reaction R01825.
(2) 4-Phospho-D-erythronate <=> 2-Oxo-3-hydroxy-4-phosphobutanoate. Reaction R04210.
(3) 2-Oxo-3-hydroxy-4-phosphobutanoate <=> O-Phospho-4-hydroxy-L-threonine. O-Phospho-4-hydroxy-L-threonine + 2-Oxoglutarate <=> 2-Oxo-3-hydroxy-4-phosphobutanoate + L-Glutamate (R05085, EC 2.6.1.52). Catalysed by phosphoserine aminotransferase: PAF20_00720.
(4) O-Phospho-4-hydroxy-L-threonine <=> 2-Amino-3-oxo-4-phosphonooxybutyrate. O-Phospho-4-hydroxy-L-threonine + NAD+ <=> 2-Amino-3-oxo-4-phosphonooxybutyrate + NADH + H+ (R05681, EC 1.1.1.262). Catalysed by 4-hydroxythreonine-4-phosphate dehydrogenase: pdxA (PAF20_01485), PAF20_17040.
(5) 2-Amino-3-oxo-4-phosphonooxybutyrate <=> 3-Amino-2-oxopropyl phosphate. 2-Amino-3-oxo-4-phosphonooxybutyrate <=> 3-Amino-2-oxopropyl phosphate + CO2 (R07406, EC 1.1.1.262). Catalysed by 4-hydroxythreonine-4-phosphate dehydrogenase: pdxA, PAF20_17040.
(6) 3-Amino-2-oxopropyl phosphate <=> Pyridoxine phosphate. 3-Amino-2-oxopropyl phosphate + 1-Deoxy-D-xylulose 5-phosphate <=> Pyridoxine phosphate + Orthophosphate + 2 H2O (R05838, EC 2.6.99.2). Catalysed by pyridoxine 5-phosphate synthase: PAF20_16200.
(7) Pyridoxine phosphate <=> Pyridoxal phosphate. Pyridoxine phosphate + Oxygen <=> Hydrogen peroxide + Pyridoxal phosphate (R00278, EC 1.4.3.5). Catalysed by pyridoxamine 5'-phosphate oxidase: pdxH (PAF20_09360).

[Histidine degradation, histidine => N-formiminoglutamate => glutamate (module M00045, partly present)]
(1) L-Histidine <=> Urocanate. L-Histidine <=> Urocanate + Ammonia (R01168, EC 4.3.1.3). Catalysed by histidine ammonia-lyase: hutH (PAF20_04950).
(2) Urocanate <=> 4-Imidazolone-5-propanoate. 4-Imidazolone-5-propanoate <=> Urocanate + H2O (R02914, EC 4.2.1.49). Catalysed by urocanate hydratase: PAF20_02540.
(3) 4-Imidazolone-5-propanoate <=> N-Formimino-L-glutamate. 4-Imidazolone-5-propanoate + H2O <=> N-Formimino-L-glutamate (R02288, EC 3.5.2.7). Catalysed by imidazolonepropionase: hutI (PAF20_02545).
(4) N-Formimino-L-glutamate <=> N-Formyl-L-glutamate. N-Formimino-L-glutamate + H2O <=> N-Formyl-L-glutamate + Ammonia (R02286, EC 3.5.3.13). Catalysed by formimidoylglutamate deiminase: hutF (PAF20_02550).
(5) N-Formyl-L-glutamate <=> L-Glutamate. Reaction R00525.

[Denitrification, nitrate => nitrogen (module M00529, partly present)]
(1) Nitrate <=> Nitrite. Reaction R00798.
(2) Nitrite <=> Nitric oxide. Nitric oxide + H2O + Ferricytochrome c <=> Nitrite + Ferrocytochrome c + H+ (R00783, EC 1.7.2.1). Catalysed by nitrite reductase (NO-forming): nirK (PAF20_08920). Alternatively: Nitric oxide + H2O + Oxidized azurin <=> Nitrite + Reduced azurin + H+ (R00785, EC 1.7.2.1). Catalysed by nitrite reductase (NO-forming): nirK.
(3) Nitric oxide <=> Nitrous oxide. 2 Nitric oxide + 2 Ferrocytochrome c + 2 H+ <=> Nitrous oxide + 2 Ferricytochrome c + H2O (R00294, EC 1.7.2.5). Catalysed by nitric oxide reductase subunit C: PAF20_08955; nitric oxide reductase subunit B: PAF20_08950.
(4) Nitrous oxide <=> Nitrogen. Nitrogen + 2 Ferricytochrome c + H2O <=> Nitrous oxide + 2 Ferrocytochrome c + 2 H+ (R02804, EC 1.7.2.4). Catalysed by nitrous-oxide reductase: nosZ (PAF20_08990).

[Galactonate degradation, De Ley-Doudoroff pathway, galactonate => glycerate-3P (module M00552, partly present)]
(1) D-Galactonate <=> 2-Dehydro-3-deoxy-D-galactonate. Reaction R03033.
(2) 2-Dehydro-3-deoxy-D-galactonate <=> 2-Dehydro-3-deoxy-6-phospho-D-galactonate. ATP + 2-Dehydro-3-deoxy-D-galactonate <=> ADP + 2-Dehydro-3-deoxy-6-phospho-D-galactonate (R03387, EC 2.7.1.58). Catalysed by 2-dehydro-3-deoxygalactonokinase: PAF20_17505.
(3) 2-Dehydro-3-deoxy-6-phospho-D-galactonate <=> D-Glyceraldehyde 3-phosphate. 2-Dehydro-3-deoxy-6-phospho-D-galactonate <=> Pyruvate + D-Glyceraldehyde 3-phosphate (R01064, EC 4.1.2.21). Catalysed by 2-dehydro-3-deoxyphosphogalactonate aldolase: PAF20_17510.
(4) D-Glyceraldehyde 3-phosphate <=> 3-Phospho-D-glyceroyl phosphate. Reaction R01061 (gap), as in step 6 of module M00001.
(5) 3-Phospho-D-glyceroyl phosphate <=> 3-Phospho-D-glycerate. Reaction R01512 (PAF20_03385), as in step 7 of module M00001.

[GABA (gamma-Aminobutyrate) shunt (module M00027, partly present)]
(1) L-Glutamate <=> 4-Aminobutanoate. Reaction R00261.
(2) 4-Aminobutanoate <=> Succinate semialdehyde. 4-Aminobutanoate + 2-Oxoglutarate <=> Succinate semialdehyde + L-Glutamate (R01648, EC 2.6.1.19). Catalysed by 4-aminobutyrate aminotransferase: PAF20_15390.
(3) Succinate semialdehyde <=> Succinate. Succinate semialdehyde + NAD+ + H2O <=> Succinate + NADH + H+ (R00713, EC 1.2.1.16). Catalysed by succinate-semialdehyde dehydrogenase / glutarate-semialdehyde dehydrogenase: PAF20_02480, PAF20_10830. Alternatively: Succinate semialdehyde + NADP+ + H2O <=> Succinate + NADPH + H+ (R00714, EC 1.2.1.16, 1.2.1.79). Catalysed by succinate-semialdehyde dehydrogenase / glutarate-semialdehyde dehydrogenase: PAF20_02480, PAF20_10830.

[Methionine degradation (module M00035, partly present)]
(1) L-Methionine <=> S-Adenosyl-L-methionine. Orthophosphate + Diphosphate + S-Adenosyl-L-methionine <=> ATP + L-Methionine + H2O (R00177, EC 2.5.1.6). Catalysed by S-adenosylmethionine synthetase: metK (PAF20_14720).
(2) S-Adenosyl-L-methionine <=> S-Adenosyl-L-homocysteine. S-Adenosyl-L-methionine + DNA cytosine <=> S-Adenosyl-L-homocysteine + 5-Methylcytosine in DNA (R04858, EC 2.1.1.37). Catalysed by DNA (cytosine-5)-methyltransferase 1: PAF20_04020.
(3) S-Adenosyl-L-homocysteine <=> L-Homocysteine. S-Adenosyl-L-homocysteine + H2O <=> Adenosine + L-Homocysteine (R00192, EC 3.13.2.1). Catalysed by adenosylhomocysteinase: ahcY (PAF20_14725).
(4) L-Serine + L-Homocysteine <=> L-Cystathionine. Reaction R01290.

[C1-unit interconversion, prokaryotes (module M00140, partly present)]
(1) Tetrahydrofolate <=> 5,10-Methylenetetrahydrofolate. Reaction R00945 (PAF20_10420), as in step 6 of module M00532.
(2) 5,10-Methylenetetrahydrofolate <=> 5,10-Methenyltetrahydrofolate. 5,10-Methylenetetrahydrofolate + NADP+ <=> 5,10-Methenyltetrahydrofolate + NADPH (R01220, EC 1.5.1.5). Catalysed by methylenetetrahydrofolate dehydrogenase (NADP+) / methenyltetrahydrofolate cyclohydrolase: folD (PAF20_16590).
(3) 5,10-Methenyltetrahydrofolate <=> 10-Formyltetrahydrofolate. 5,10-Methenyltetrahydrofolate + H2O <=> 10-Formyltetrahydrofolate + H+ (R01655, EC 3.5.4.9). Catalysed by methylenetetrahydrofolate dehydrogenase (NADP+) / methenyltetrahydrofolate cyclohydrolase: folD.
(4) 10-Formyltetrahydrofolate <=> Tetrahydrofolate. Reaction R00943.

[Isoleucine biosynthesis, pyruvate => 2-oxobutanoate (module M00535, partly present)]
(1) Pyruvate <=> (R)-2-Methylmalate. Reaction R07399.
(2) (R)-2-Methylmalate <=> 2-Methylmaleate. (R)-2-Methylmalate <=> 2-Methylmaleate + H2O (R03896, EC 4.2.1.35). Catalysed by 3-isopropylmalate/(R)-2-methylmalate dehydratase large subunit: leuC; 3-isopropylmalate/(R)-2-methylmalate dehydratase small subunit: leuD.
(3) 2-Methylmaleate <=> D-erythro-3-Methylmalate. 2-Methylmaleate + H2O <=> D-erythro-3-Methylmalate (R03898, EC 4.2.1.35). Catalysed by 3-isopropylmalate/(R)-2-methylmalate dehydratase large subunit: leuC; 3-isopropylmalate/(R)-2-methylmalate dehydratase small subunit: leuD.
(4) D-erythro-3-Methylmalate <=> 2-Oxobutanoate. 2-Oxobutanoate + CO2 + NADH + H+ <=> D-erythro-3-Methylmalate + NAD+ (R00994, EC 1.1.1.85). Catalysed by 3-isopropylmalate dehydrogenase: leuB.

[UDP-MurNAc biosynthesis, anhMurNAc => UDP-MurNAc (module M00996, partly present)]
(1) 1,6-Anhydro-N-acetyl-beta-muramate <=> N-Acetylmuramic acid 6-phosphate. ATP + 1,6-Anhydro-N-acetyl-beta-muramate + H2O <=> ADP + N-Acetylmuramic acid 6-phosphate (R12755, EC 2.7.1.170). Catalysed by anhydro-N-acetylmuramic acid kinase: PAF20_08865.
(2) N-Acetylmuramic acid 6-phosphate <=> N-Acetylmuramate. Reaction R11785.
(3) N-Acetylmuramate <=> N-Acetylmuramic acid alpha-1-phosphate. N-Acetylmuramate + ATP <=> N-Acetylmuramic acid alpha-1-phosphate + ADP (R11024, EC 2.7.1.221). Catalysed by N-acetylmuramate 1-kinase: PAF20_15055.
(4) N-Acetylmuramic acid alpha-1-phosphate <=> UDP-N-acetylmuramate. N-Acetylmuramic acid alpha-1-phosphate + UTP <=> UDP-N-acetylmuramate + Diphosphate (R11025, EC 2.7.7.99). Catalysed by N-acetyl-alpha-D-muramate 1-phosphate uridylyltransferase: PAF20_15060.

[C10-C20 isoprenoid biosynthesis, bacteria (module M00364, partly present)]
(1) Dimethylallyl diphosphate + Isopentenyl diphosphate <=> Geranyl diphosphate. Dimethylallyl diphosphate + Isopentenyl diphosphate <=> Diphosphate + Geranyl diphosphate (R01658, EC 2.5.1.1). Catalysed by farnesyl diphosphate synthase: PAF20_16655.
(2) Geranyl diphosphate + Isopentenyl diphosphate <=> trans,trans-Farnesyl diphosphate. Geranyl diphosphate + Isopentenyl diphosphate <=> Diphosphate + trans,trans-Farnesyl diphosphate (R02003, EC 2.5.1.10). Catalysed by farnesyl diphosphate synthase: PAF20_16655.
(3) trans,trans-Farnesyl diphosphate + Isopentenyl diphosphate <=> Geranylgeranyl diphosphate. Reaction R02061.

[CMP-KDO biosynthesis, ribulose-5P => CMP-KDO (module M00063, partly present)]
(1) D-Ribulose 5-phosphate <=> D-Arabinose 5-phosphate. Reaction R01530.
(2) D-Arabinose 5-phosphate <=> 3-Deoxy-D-manno-octulosonate 8-phosphate. 3-Deoxy-D-manno-octulosonate 8-phosphate + Orthophosphate <=> Phosphoenolpyruvate + D-Arabinose 5-phosphate + H2O (R03254, EC 2.5.1.55). Catalysed by 2-dehydro-3-deoxyphosphooctonate aldolase (KDO 8-P synthase): kdsA (PAF20_03610).
(3) 3-Deoxy-D-manno-octulosonate 8-phosphate <=> 3-Deoxy-D-manno-octulosonate. Reaction R03350.
(4) 3-Deoxy-D-manno-octulosonate <=> CMP-3-deoxy-D-manno-octulosonate. CTP + 3-Deoxy-D-manno-octulosonate <=> Diphosphate + CMP-3-deoxy-D-manno-octulosonate (R03351, EC 2.7.7.38). Catalysed by 3-deoxy-manno-octulosonate cytidylyltransferase (CMP-KDO synthetase): kdsB (PAF20_16025).

[Glycogen degradation, glycogen => glucose-6P (module M00855, partly present)]
(1) Starch <=> D-Glucose 1-phosphate. Starch + Orthophosphate <=> Amylose + D-Glucose 1-phosphate (R02111, EC 2.4.1.1). Catalysed by glycogen phosphorylase: PAF20_05360.
(2) D-Glucose 1-phosphate <=> D-Glucose 6-phosphate (R08639, EC 5.4.2.2). Catalysed by phosphoglucomutase: PAF20_05335.

[Further reactions]
(25R)-3alpha,7alpha,12alpha-Trihydroxy-5beta-cholestan-26-oyl-CoA <=> (25S)-3alpha,7alpha,12alpha-Trihydroxy-5beta-cholestan-26-oyl-CoA (R08734, EC 5.1.99.4). Catalysed by alpha-methylacyl-CoA racemase: PAF20_18510.
(25R)-3alpha,7alpha-Dihydroxy-5beta-cholestanoyl-CoA <=> (25S)-3alpha,7alpha-Dihydroxy-5beta-cholestanoyl-CoA (R08739, EC 5.1.99.4). Catalysed by alpha-methylacyl-CoA racemase: PAF20_18510.
3-Hydroxypropionyl-CoA <=> Propenoyl-CoA. 3-Hydroxypropionyl-CoA <=> Propenoyl-CoA + H2O (R03045, EC 4.2.1.17). Catalysed by 3-hydroxyacyl-CoA dehydrogenase / enoyl-CoA hydratase / 3-hydroxybutyryl-CoA epimerase: PAF20_09575.
Propanoyl-CoA <=> (S)-Methylmalonyl-CoA. ATP + Propanoyl-CoA + HCO3- <=> ADP + Orthophosphate + (S)-Methylmalonyl-CoA (R01859, EC 6.4.1.3). Catalysed by acetyl-CoA/propionyl-CoA/long-chain acyl-CoA carboxylase, biotin carboxylase, biotin carboxyl carrier protein: PAF20_17210.
3-Oxo-OPC8-CoA <=> OPC6-CoA. OPC6-CoA + Acetyl-CoA <=> CoA + 3-Oxo-OPC8-CoA (R07891, EC 2.3.1.16). Catalysed by acetyl-CoA acyltransferase: PAF20_13160.
3-Oxo-OPC6-CoA <=> OPC4-CoA. OPC4-CoA + Acetyl-CoA <=> CoA + 3-Oxo-OPC6-CoA (R07895, EC 2.3.1.16). Catalysed by acetyl-CoA acyltransferase: PAF20_13160.
3-Oxo-OPC4-CoA <=> (+)-7-Isojasmonic acid CoA. (+)-7-Isojasmonic acid CoA + Acetyl-CoA <=> CoA + 3-Oxo-OPC4-CoA (R07899, EC 2.3.1.16). Catalysed by acetyl-CoA acyltransferase: PAF20_13160.
Pyruvate <=> Oxaloacetate. ATP + Pyruvate + HCO3- <=> ADP + Orthophosphate + Oxaloacetate (R00344, EC 6.4.1.1). Catalysed by pyruvate carboxylase: PAF20_07600.
Acetoacetyl-CoA <=> (R)-3-Hydroxybutanoyl-CoA. (R)-3-Hydroxybutanoyl-CoA + NADP+ <=> Acetoacetyl-CoA + NADPH + H+ (R01977, EC 1.1.1.36). Catalysed by acetoacetyl-CoA reductase: phbB (PAF20_00940).
2-Oxoglutarate <=> L-Glutamate. L-Glutamate + NADP+ + H2O <=> 2-Oxoglutarate + Ammonia + NADPH + H+ (R00248, EC 1.4.1.13, 1.4.1.3). Catalysed by glutamate dehydrogenase (NAD(P)+): PAF20_00310; glutamate synthase (NADPH) large chain: gltB (PAF20_15775); glutamate synthase (NADPH) small chain: PAF20_15760.
5'-Methylthioadenosine <=> 5-Methylthio-D-ribose. 5'-Methylthioadenosine + H2O <=> Adenine + 5-Methylthio-D-ribose (R01401, EC 3.2.2.9). Catalysed by adenosylhomocysteine nucleosidase: PAF20_00735.
5'-Methylthioadenosine <=> S-Methyl-5-thio-D-ribose 1-phosphate. 5'-Methylthioadenosine + Orthophosphate <=> Adenine + S-Methyl-5-thio-D-ribose 1-phosphate (R01402, EC 2.4.2.28). Catalysed by purine-nucleoside/S-methyl-5'-thioadenosine phosphorylase / adenosine deaminase: pgeF.
4-Methylthio-2-oxobutanoic acid <=> L-Methionine. 4-Methylthio-2-oxobutanoic acid + L-Glutamate <=> L-Methionine + 2-Oxoglutarate (R07396, EC 2.6.1.57). Catalysed by aromatic-amino-acid transaminase: PAF20_08650.
Uroporphyrinogen III <=> Precorrin 2. 2 S-Adenosyl-L-methionine + Uroporphyrinogen III <=> 2 S-Adenosyl-L-homocysteine + Precorrin 2 (R03194, EC 2.1.1.107). Catalysed by uroporphyrin-III C-methyltransferase: cobA (PAF20_15195).
5-Oxopentanoate <=> Glutarate. 5-Oxopentanoate + NAD+ + H2O <=> Glutarate + NADH + H+ (R02401, EC 1.2.1.20). Catalysed by succinate-semialdehyde dehydrogenase / glutarate-semialdehyde dehydrogenase: PAF20_02480, PAF20_10830.
Hydrogenobyrinate a,c diamide <=> Cob(II)yrinate a,c diamide. Hydrogenobyrinate a,c diamide + Cobalt ion + ATP + H2O <=> Cob(II)yrinate a,c diamide + Orthophosphate + ADP + H+ (R05227, EC 6.6.1.2). Catalysed by cobaltochelatase CobS: cobS (PAF20_12025); cobaltochelatase CobT: cobT (PAF20_12020).
D-Glycerate <=> 2-Phospho-D-glycerate. D-Glycerate + ATP <=> 2-Phospho-D-glycerate + ADP (R08572, EC 2.7.1.165). Catalysed by glycerate 2-kinase: PAF20_07445.
GTP <=> 2,5-Diamino-6-(5-phospho-D-ribosylamino)pyrimidin-4(3H)-one. GTP + 4 H2O <=> Formate + 2,5-Diamino-6-(5-phospho-D-ribosylamino)pyrimidin-4(3H)-one + 2 Orthophosphate (R00425, EC 3.5.4.25). Catalysed by GTP cyclohydrolase II: ribA (PAF20_16325); 3,4-dihydroxy 2-butanone 4-phosphate synthase / GTP cyclohydrolase II: ribB (PAF20_05460).
2,5-Diamino-6-(5-phospho-D-ribosylamino)pyrimidin-4(3H)-one <=> 5-Amino-6-(5'-phosphoribosylamino)uracil. 2,5-Diamino-6-(5-phospho-D-ribosylamino)pyrimidin-4(3H)-one + H2O <=> 5-Amino-6-(5'-phosphoribosylamino)uracil + Ammonia (R03459, EC 3.5.4.26). Catalysed by diaminohydroxyphosphoribosylaminopyrimidine deaminase / 5-amino-6-(5-phosphoribosylamino)uracil reductase: ribD (PAF20_02910).
5-Amino-6-(5'-phosphoribosylamino)uracil <=> 5-Amino-6-(5'-phospho-D-ribitylamino)uracil. 5-Amino-6-(5'-phospho-D-ribitylamino)uracil + NADP+ <=> 5-Amino-6-(5'-phosphoribosylamino)uracil + NADPH + H+ (R03458, EC 1.1.1.193). Catalysed by diaminohydroxyphosphoribosylaminopyrimidine deaminase / 5-amino-6-(5-phosphoribosylamino)uracil reductase: ribD.
D-Ribulose 5-phosphate <=> L-3,4-Dihydroxybutan-2-one 4-phosphate. D-Ribulose 5-phosphate <=> L-3,4-Dihydroxybutan-2-one 4-phosphate + Formate (R07281, EC 4.1.99.12). Catalysed by 3,4-dihydroxy 2-butanone 4-phosphate synthase / GTP cyclohydrolase II: ribB.
Riboflavin <=> FMN. ATP + Riboflavin <=> ADP + FMN (R00549, EC 2.7.1.26). Catalysed by riboflavin kinase / FMN adenylyltransferase: PAF20_10165.
FMN <=> FAD. ATP + FMN <=> Diphosphate + FAD (R00161, EC 2.7.7.2). Catalysed by riboflavin kinase / FMN adenylyltransferase: PAF20_10165.
Demethylmenaquinol <=> Menaquinol. Demethylmenaquinol + S-Adenosyl-L-methionine <=> Menaquinol + S-Adenosyl-L-homocysteine (R09736, EC 2.1.1.163). Catalysed by demethylmenaquinone methyltransferase / 2-methoxy-6-polyprenyl-1,4-benzoquinol methylase: ubiE.
Xylitol <=> D-Xylulose. Xylitol + NAD+ <=> D-Xylulose + NADH + H+ (R01896, EC 1.1.1.14). Catalysed by L-iditol 2-dehydrogenase: PAF20_06785.
D-Xylulose <=> D-Xylulose 5-phosphate. ATP + D-Xylulose <=> ADP + D-Xylulose 5-phosphate (R01639, EC 2.7.1.17). Catalysed by xylulokinase: PAF20_02975, PAF20_06790, PAF20_06840, PAF20_07095, PAF20_07380.
3,4-Dihydroxy-L-phenylalanine <=> 4,5-seco-Dopa. 3,4-Dihydroxy-L-phenylalanine + Oxygen <=> 4,5-seco-Dopa (R08836, EC 1.13.11.-). Catalysed by 4,5-DOPA dioxygenase extradiol: ygiD (PAF20_10925).
Coproporphyrin III <=> Fe-coproporphyrin III. Fe-coproporphyrin III + 2 H+ <=> Coproporphyrin III + Fe2+ (R11329, EC 4.99.1.9). Catalysed by protoporphyrin/coproporphyrin ferrochelatase: hemH.
L-Formylkynurenine <=> L-Kynurenine. L-Formylkynurenine + H2O <=> Formate + L-Kynurenine (R01959, EC 3.5.1.9). Catalysed by arylformamidase: PAF20_07265.
3-Hydroxy-L-kynurenine <=> 3-Hydroxyanthranilate. 3-Hydroxy-L-kynurenine + H2O <=> 3-Hydroxyanthranilate + L-Alanine (R02668, EC 3.7.1.3). Catalysed by kynureninase: kynU (PAF20_07275).
